Glutamate metabolism in Escherichia coli E2348 69
Subsystem of AGORA2 Escherichia coli E2348 69, a genome-scale metabolic model of Escherichia coli E2348 69, version 2.01. It holds 12 reactions and 23 genes.

1. D-Glutamate hydro-lyase (cyclizing)
   D-Glutamate <-> 5-Oxo-D-proline + H2O  (cytosol)
   Genes: L890_RS21805

2. glutamate racemase, EC 5.1.1.3
   D-Glutamate <-> L-glutamate  (cytosol)
   Genes: 216593.1.1151.peg or 216593.1.4816.peg
   MetaNetX MNXR31606

3. 4-aminobutyrate transaminase, EC 2.6.1.19
   4-Aminobutanoate + 2-Oxoglutarate <-> L-glutamate + Succinic semialdehyde  (cytosol)
   Genes: L890_RS04795
   MetaNetX MNXR30569

4. L-Alanine Transaminase, EC 2.6.1.2
   2-Oxoglutarate + L-alanine <-> L-glutamate + Pyruvate  (cytosol)
   Genes: 216593.1.2445.peg
   Rhea 19456; KEGG R00258; MetaNetX MNXR95698

5. ATP:L-glutamate 1-phosphotransferase
   ATP + L-glutamate + H+ <-> ADP + L-Glutamyl 1-phosphate  (cytosol)
   Genes: WP_000111269.1 or L890_RS00560

6. Glutamine Synthetase, EC 6.3.1.2
   ATP + L-glutamate + Ammonium -> ADP + L-glutamine + H+ + phosphate  (cytosol)
   Genes: 216593.1.4693_18.peg
   Rhea 16172; KEGG R00253; MetaNetX MNXR100024

7. glutaminase, EC 1.4.1.13, 1.4.7.1, 3.5.1.2, 3.5.1.38, 4.3.3.6, 6.3.4.2, 6.3.5.2, 6.3.5.4, 6.3.5.5
   L-glutamine + H2O -> L-glutamate + Ammonium  (cytosol)
   Genes: 216593.1.3111.peg or 216593.1.328.peg
   Rhea 15892; KEGG R00256; MetaNetX MNXR100030

8. Glutamate Decarboxylase, EC 4.1.1.15
   L-glutamate + H+ -> 4-Aminobutanoate + CO2  (cytosol)
   Genes: (L890_RS25410 or L890_RS22490 or WP_024218341.1 or L890_RS14690 or L890_RS27025) or (WP_001295380.1 or WP_000978629.1)
   Rhea 17788; KEGG R00261; MetaNetX MNXR95942

9. L-Glutamate:NADP+ oxidoreductase (transaminating), EC 1.4.1.13
   2 L-glutamate + NADP+ <-> 2-Oxoglutarate + L-glutamine + H+ + NADPH  (cytosol)
   Genes: L890_RS17300 and (L890_RS17295 or L890_RS23205)
   MetaNetX MNXR31609

10. glutamate synthase (NADH2), EC 1.4.1.13
   2-Oxoglutarate + L-glutamine + H+ + NADH -> 2 L-glutamate + NAD+  (cytosol)
   Genes: 216593.1.4924_2.peg or 216593.1.4925_1.peg
   MetaNetX MNXR31608

11. 1-pyrroline-5-carboxylate dehydrogenase, EC 1.5.1.12
   1-Pyrroline-5-carboxylate + 2 H2O + NAD+ -> L-glutamate + H+ + NADH  (cytosol)
   Genes: L890_RS08050
   MetaNetX MNXR69619

12. 1-pyrroline-5-carboxylate dehydrogenase, EC 1.5.1.12
   L-Glutamate 5-semialdehyde + H2O + NAD+ -> L-glutamate + 2 H+ + NADH  (cytosol)
   Genes: L890_RS08050
   MetaNetX MNXR32297

Genes: L890_RS04795, 216593.1.2445.peg, WP_000111269.1, L890_RS00560, 216593.1.4693_18.peg, L890_RS25410, L890_RS22490, WP_024218341.1, L890_RS14690, L890_RS27025, WP_001295380.1, WP_000978629.1, L890_RS21805, 216593.1.3111.peg, 216593.1.328.peg, L890_RS17300, L890_RS17295, L890_RS23205, 216593.1.1151.peg, 216593.1.4816.peg, 216593.1.4924_2.peg, 216593.1.4925_1.peg, L890_RS08050